# Biosynthesis of secondary metabolites - Psychrobacter sp. KFRI-CH2-11 (part 1 of 2)
KEGG pathway psyk01110
Organism: Psychrobacter sp. KFRI-CH2-11 (Prokaryotes > Bacteria > other Gammaproteobacteria > Psychrobacter)
Genes are placed on KEGG's reference pathway by orthology. The organism may not use every step.
Class: Pathway map

## Valine/isoleucine biosynthesis, pyruvate => valine / 2-oxobutanoate => isoleucine (module M00019, complete in this genome)
(1) Pyruvate <=> (S)-2-Acetolactate. (S)-2-Acetolactate + CO2 <=> 2 Pyruvate (R00226, EC 2.2.1.6). Catalysed by acetolactate synthase I/II/III large subunit: AADH33_07980, AADH33_10000; acetolactate synthase I/III small subunit: ilvN (AADH33_09995).
(2) (S)-2-Acetolactate <=> 3-Hydroxy-3-methyl-2-oxobutanoic acid (R05071, EC 1.1.1.86). Catalysed by ketol-acid reductoisomerase: ilvC (AADH33_09990).
(3) 3-Hydroxy-3-methyl-2-oxobutanoic acid <=> (R)-2,3-Dihydroxy-3-methylbutanoate. (R)-2,3-Dihydroxy-3-methylbutanoate + NADP+ <=> 3-Hydroxy-3-methyl-2-oxobutanoic acid + NADPH + H+ (R04440, EC 1.1.1.86). Catalysed by ketol-acid reductoisomerase: ilvC.
- Alternative to steps 2-3: (S)-2-Acetolactate => (R)-2,3-Dihydroxy-3-methylbutanoate. (R)-2,3-Dihydroxy-3-methylbutanoate + NADP+ <=> (S)-2-Acetolactate + NADPH + H+ (R04439, EC 1.1.1.86). Catalysed by ketol-acid reductoisomerase: ilvC.
(4) (R)-2,3-Dihydroxy-3-methylbutanoate <=> 3-Methyl-2-oxobutanoic acid. (R)-2,3-Dihydroxy-3-methylbutanoate <=> 3-Methyl-2-oxobutanoic acid + H2O (R04441, EC 4.2.1.9). Catalysed by dihydroxy-acid dehydratase: ilvD (AADH33_05550).
(5) 3-Methyl-2-oxobutanoic acid <=> L-Valine. L-Valine + 2-Oxoglutarate <=> 3-Methyl-2-oxobutanoic acid + L-Glutamate (R01214, EC 2.6.1.42). Catalysed by branched-chain amino acid aminotransferase: AADH33_06070.
(6) New starting compound: 2-Oxobutanoate <=> (S)-2-Aceto-2-hydroxybutanoate. Pyruvate + 2-Oxobutanoate <=> (S)-2-Aceto-2-hydroxybutanoate + CO2 (R08648, EC 2.2.1.6). Catalysed by acetolactate synthase I/II/III large subunit: AADH33_07980, AADH33_10000; acetolactate synthase I/III small subunit: ilvN.
(7) (S)-2-Aceto-2-hydroxybutanoate <=> (R)-3-Hydroxy-3-methyl-2-oxopentanoate (R05069, EC 1.1.1.86). Catalysed by ketol-acid reductoisomerase: ilvC.
(8) (R)-3-Hydroxy-3-methyl-2-oxopentanoate <=> (R)-2,3-Dihydroxy-3-methylpentanoate. (R)-2,3-Dihydroxy-3-methylpentanoate + NADP+ <=> (R)-3-Hydroxy-3-methyl-2-oxopentanoate + NADPH + H+ (R05068, EC 1.1.1.86). Catalysed by ketol-acid reductoisomerase: ilvC.
(9) (R)-2,3-Dihydroxy-3-methylpentanoate <=> (S)-3-Methyl-2-oxopentanoic acid. (R)-2,3-Dihydroxy-3-methylpentanoate <=> (S)-3-Methyl-2-oxopentanoic acid + H2O (R05070, EC 4.2.1.9). Catalysed by dihydroxy-acid dehydratase: ilvD.
(10) (S)-3-Methyl-2-oxopentanoic acid <=> L-Isoleucine. L-Isoleucine + 2-Oxoglutarate <=> (S)-3-Methyl-2-oxopentanoic acid + L-Glutamate (R02199, EC 2.6.1.42). Catalysed by branched-chain amino acid aminotransferase: AADH33_06070.

## Histidine biosynthesis, PRPP => histidine (module M00026, complete in this genome)
(1) 5-Phospho-alpha-D-ribose 1-diphosphate <=> 1-(5-Phospho-D-ribosyl)-ATP. 1-(5-Phospho-D-ribosyl)-ATP + Diphosphate <=> ATP + 5-Phospho-alpha-D-ribose 1-diphosphate (R01071, EC 2.4.2.17). Catalysed by ATP phosphoribosyltransferase: hisG (AADH33_01555); ATP phosphoribosyltransferase regulatory subunit: AADH33_09410.
(2) 1-(5-Phospho-D-ribosyl)-ATP <=> Phosphoribosyl-AMP. 1-(5-Phospho-D-ribosyl)-ATP + H2O <=> Phosphoribosyl-AMP + Diphosphate (R04035, EC 3.6.1.31). Catalysed by phosphoribosyl-AMP cyclohydrolase / phosphoribosyl-ATP pyrophosphohydrolase: hisIE (AADH33_01025).
(3) Phosphoribosyl-AMP <=> 5-(5-Phospho-D-ribosylaminoformimino)-1-(5-phosphoribosyl)-imidazole-4-carboxamide. Phosphoribosyl-AMP + H2O <=> 5-(5-Phospho-D-ribosylaminoformimino)-1-(5-phosphoribosyl)-imidazole-4-carboxamide (R04037, EC 3.5.4.19). Catalysed by phosphoribosyl-AMP cyclohydrolase / phosphoribosyl-ATP pyrophosphohydrolase: hisIE.
(4) 5-(5-Phospho-D-ribosylaminoformimino)-1-(5-phosphoribosyl)-imidazole-4-carboxamide <=> N-(5'-Phospho-D-1'-ribulosylformimino)-5-amino-1-(5''-phospho-D-ribosyl)-4-imidazolecarboxamide (R04640, EC 5.3.1.16). Catalysed by phosphoribosylformimino-5-aminoimidazole carboxamide ribotide isomerase: hisA (AADH33_00395).
(5) N-(5'-Phospho-D-1'-ribulosylformimino)-5-amino-1-(5''-phospho-D-ribosyl)-4-imidazolecarboxamide <=> D-erythro-1-(Imidazol-4-yl)glycerol 3-phosphate. N-(5'-Phospho-D-1'-ribulosylformimino)-5-amino-1-(5''-phospho-D-ribosyl)-4-imidazolecarboxamide + L-Glutamine <=> D-erythro-1-(Imidazol-4-yl)glycerol 3-phosphate + 1-(5'-Phosphoribosyl)-5-amino-4-imidazolecarboxamide + L-Glutamate (R04558, EC 4.3.2.10). Catalysed by imidazole glycerol-phosphate synthase subunit HisF: hisF (AADH33_00625); imidazole glycerol-phosphate synthase subunit HisH: hisH (AADH33_00310).
(6) D-erythro-1-(Imidazol-4-yl)glycerol 3-phosphate <=> 3-(Imidazol-4-yl)-2-oxopropyl phosphate. D-erythro-1-(Imidazol-4-yl)glycerol 3-phosphate <=> 3-(Imidazol-4-yl)-2-oxopropyl phosphate + H2O (R03457, EC 4.2.1.19). Catalysed by imidazoleglycerol-phosphate dehydratase: hisB (AADH33_00300).
(7) 3-(Imidazol-4-yl)-2-oxopropyl phosphate <=> L-Histidinol phosphate. L-Histidinol phosphate + 2-Oxoglutarate <=> 3-(Imidazol-4-yl)-2-oxopropyl phosphate + L-Glutamate (R03243, EC 2.6.1.9). Catalysed by histidinol-phosphate aminotransferase: hisC (AADH33_01565), hisC (AADH33_06225), AADH33_09010.
(8) L-Histidinol phosphate <=> L-Histidinol. L-Histidinol phosphate + H2O <=> L-Histidinol + Orthophosphate (R03013, EC 3.1.3.15). Catalysed by histidinol-phosphatase: AADH33_08440.
(9) L-Histidinol <=> L-Histidinal. L-Histidinol + NAD+ <=> L-Histidinal + NADH + H+ (R03012, EC 1.1.1.23). Catalysed by histidinol dehydrogenase: hisD (AADH33_01560).
(10) L-Histidinal <=> L-Histidine. L-Histidinal + H2O + NAD+ <=> L-Histidine + NADH + H+ (R01163, EC 1.1.1.23). Catalysed by histidinol dehydrogenase: hisD.

## Heme biosynthesis, plants and bacteria, glutamate => heme (module M00121, complete in this genome)
(1) L-Glutamate <=> L-Glutamyl-tRNA(Glu). tRNA(Glu) + L-Glutamate + ATP <=> L-Glutamyl-tRNA(Glu) + Diphosphate + AMP (R05578, EC 6.1.1.17). Catalysed by glutamyl-tRNA synthetase: gltX (AADH33_00680).
(2) L-Glutamyl-tRNA(Glu) <=> (S)-4-Amino-5-oxopentanoate. L-Glutamyl-tRNA(Glu) + NADPH + H+ <=> (S)-4-Amino-5-oxopentanoate + tRNA(Glu) + NADP+ (R04109, EC 1.2.1.70). Catalysed by glutamyl-tRNA reductase: hemA (AADH33_11905).
(3) (S)-4-Amino-5-oxopentanoate <=> 5-Aminolevulinate. 5-Aminolevulinate <=> (S)-4-Amino-5-oxopentanoate (R02272, EC 5.4.3.8). Catalysed by glutamate-1-semialdehyde 2,1-aminomutase: hemL (AADH33_12015).
(4) 5-Aminolevulinate <=> Porphobilinogen. 2 5-Aminolevulinate <=> Porphobilinogen + 2 H2O (R00036, EC 4.2.1.24). Catalysed by porphobilinogen synthase: hemB (AADH33_03580).
(5) Porphobilinogen <=> Hydroxymethylbilane. 4 Porphobilinogen + H2O <=> Hydroxymethylbilane + 4 Ammonia (R00084, EC 2.5.1.61). Catalysed by hydroxymethylbilane synthase: hemC (AADH33_12410).
(6) Hydroxymethylbilane <=> Uroporphyrinogen III. Hydroxymethylbilane <=> Uroporphyrinogen III + H2O (R03165, EC 4.2.1.75). Catalysed by uroporphyrinogen-III synthase: AADH33_12405.
(7) Uroporphyrinogen III <=> Coproporphyrinogen III. Uroporphyrinogen III <=> Coproporphyrinogen III + 4 CO2 (R03197, EC 4.1.1.37). Catalysed by uroporphyrinogen decarboxylase: hemE (AADH33_04050).
(8) Coproporphyrinogen III <=> Protoporphyrinogen IX. Coproporphyrinogen III + Oxygen <=> Protoporphyrinogen IX + 2 CO2 + 2 H2O (R03220, EC 1.3.3.3). Catalysed by coproporphyrinogen III oxidase: hemF (AADH33_11605). Alternatively: Coproporphyrinogen III + 2 S-Adenosyl-L-methionine <=> Protoporphyrinogen IX + 2 CO2 + 2 L-Methionine + 2 5'-Deoxyadenosine (R06895, EC 1.3.98.3). Catalysed by oxygen-independent coproporphyrinogen III oxidase: hemN (AADH33_00145).
(9) Protoporphyrinogen IX => Protoporphyrin. Protoporphyrinogen IX + 3 Acceptor <=> Protoporphyrin + 3 Reduced acceptor (R12605, EC 1.3.99.-). Catalysed by protoporphyrinogen IX oxidase: hemJ (AADH33_01775).
(10) Protoporphyrin <=> Heme. Protoporphyrin + Fe2+ <=> Heme + 2 H+ (R00310, EC 4.98.1.1). Catalysed by protoporphyrin/coproporphyrin ferrochelatase: hemH (AADH33_10700).

## Siroheme biosynthesis, glutamyl-tRNA => siroheme (module M00846, complete in this genome)
(1) L-Glutamyl-tRNA(Glu) <=> (S)-4-Amino-5-oxopentanoate. Reaction R04109 (hemA), as in step 2 of module M00121.
(2) (S)-4-Amino-5-oxopentanoate <=> 5-Aminolevulinate. Reaction R02272 (hemL), as in step 3 of module M00121.
(3) 5-Aminolevulinate <=> Porphobilinogen. Reaction R00036 (hemB), as in step 4 of module M00121.
(4) Porphobilinogen <=> Hydroxymethylbilane. Reaction R00084 (hemC), as in step 5 of module M00121.
(5) Hydroxymethylbilane <=> Uroporphyrinogen III. Reaction R03165 (AADH33_12405), as in step 6 of module M00121.
(6) Uroporphyrinogen III <=> Precorrin 2. 2 S-Adenosyl-L-methionine + Uroporphyrinogen III <=> 2 S-Adenosyl-L-homocysteine + Precorrin 2 (R03194, EC 2.1.1.107). Catalysed by uroporphyrin-III C-methyltransferase / precorrin-2 dehydrogenase / sirohydrochlorin ferrochelatase: cobA (AADH33_07010).
(7) Precorrin 2 <=> Sirohydrochlorin. Precorrin 2 + NAD+ <=> Sirohydrochlorin + NADH + H+ (R03947, EC 1.3.1.76). Catalysed by uroporphyrin-III C-methyltransferase / precorrin-2 dehydrogenase / sirohydrochlorin ferrochelatase: cobA.
(8) Sirohydrochlorin <=> Siroheme. Siroheme + 2 H+ <=> Fe2+ + Sirohydrochlorin (R02864, EC 4.99.1.4). Catalysed by uroporphyrin-III C-methyltransferase / precorrin-2 dehydrogenase / sirohydrochlorin ferrochelatase: cobA.

## Shikimate pathway, phosphoenolpyruvate + erythrose-4P => chorismate (module M00022, complete in this genome)
(1) Phosphoenolpyruvate + D-Erythrose 4-phosphate <=> 2-Dehydro-3-deoxy-D-arabino-heptonate 7-phosphate. Phosphoenolpyruvate + D-Erythrose 4-phosphate + H2O <=> 2-Dehydro-3-deoxy-D-arabino-heptonate 7-phosphate + Orthophosphate (R01826, EC 2.5.1.54). Catalysed by 3-deoxy-7-phosphoheptulonate synthase: AADH33_07665.
(2) 2-Dehydro-3-deoxy-D-arabino-heptonate 7-phosphate <=> 3-Dehydroquinate. 2-Dehydro-3-deoxy-D-arabino-heptonate 7-phosphate <=> 3-Dehydroquinate + Orthophosphate (R03083, EC 4.2.3.4). Catalysed by 3-dehydroquinate synthase: aroB (AADH33_01690).
(3) 3-Dehydroquinate <=> 3-Dehydroshikimate. 3-Dehydroquinate <=> 3-Dehydroshikimate + H2O (R03084, EC 4.2.1.10). Catalysed by 3-dehydroquinate dehydratase II: aroQ (AADH33_07510).
(4) 3-Dehydroshikimate <=> Shikimate. Shikimate + NADP+ <=> 3-Dehydroshikimate + NADPH + H+ (R02413, EC 1.1.1.25). Catalysed by shikimate dehydrogenase: aroE (AADH33_12120).
(5) Shikimate <=> Shikimate 3-phosphate. ATP + Shikimate <=> ADP + Shikimate 3-phosphate (R02412, EC 2.7.1.71). Catalysed by shikimate kinase: aroK (AADH33_01685).
(6) Shikimate 3-phosphate <=> 5-O-(1-Carboxyvinyl)-3-phosphoshikimate. Phosphoenolpyruvate + Shikimate 3-phosphate <=> Orthophosphate + 5-O-(1-Carboxyvinyl)-3-phosphoshikimate (R03460, EC 2.5.1.19). Catalysed by cyclohexadieny/prephenate dehydrogenase / 3-phosphoshikimate 1-carboxyvinyltransferase: AADH33_06230.
(7) 5-O-(1-Carboxyvinyl)-3-phosphoshikimate <=> Chorismate. 5-O-(1-Carboxyvinyl)-3-phosphoshikimate <=> Chorismate + Orthophosphate (R01714, EC 4.2.3.5). Catalysed by chorismate synthase: aroC (AADH33_04315).

## Tryptophan biosynthesis, chorismate => tryptophan (module M00023, complete in this genome)
(1) Chorismate <=> Anthranilate. Chorismate + Ammonia <=> Anthranilate + Pyruvate + H2O (R00985, EC 4.1.3.27). Catalysed by anthranilate synthase component I: AADH33_02985, AADH33_10630; anthranilate synthase component II: AADH33_02980, AADH33_07255. Alternatively: Chorismate + L-Glutamine <=> Anthranilate + Pyruvate + L-Glutamate (R00986, EC 4.1.3.27). Catalysed by anthranilate synthase component I: AADH33_02985, AADH33_10630; anthranilate synthase component II: AADH33_02980, AADH33_07255.
(2) Anthranilate <=> N-(5-Phospho-D-ribosyl)anthranilate. N-(5-Phospho-D-ribosyl)anthranilate + Diphosphate <=> Anthranilate + 5-Phospho-alpha-D-ribose 1-diphosphate (R01073, EC 2.4.2.18). Catalysed by anthranilate phosphoribosyltransferase: trpD (AADH33_07260).
(3) N-(5-Phospho-D-ribosyl)anthranilate <=> 1-(2-Carboxyphenylamino)-1-deoxy-D-ribulose 5-phosphate (R03509, EC 5.3.1.24). Catalysed by phosphoribosylanthranilate isomerase: AADH33_10285.
(4) 1-(2-Carboxyphenylamino)-1-deoxy-D-ribulose 5-phosphate <=> Indoleglycerol phosphate. 1-(2-Carboxyphenylamino)-1-deoxy-D-ribulose 5-phosphate <=> Indoleglycerol phosphate + CO2 + H2O (R03508, EC 4.1.1.48). Catalysed by indole-3-glycerol phosphate synthase: trpC (AADH33_07265).
(5) Indoleglycerol phosphate <=> L-Tryptophan. L-Serine + Indoleglycerol phosphate <=> L-Tryptophan + D-Glyceraldehyde 3-phosphate + H2O (R02722, EC 4.2.1.20). Catalysed by tryptophan synthase alpha chain: trpA (AADH33_10275); tryptophan synthase beta chain: trpB (AADH33_10280), trpB (AADH33_11860).

## Glyoxylate cycle (module M00012, complete in this genome)
(1) Acetyl-CoA + Oxaloacetate <=> Citrate. Citrate + CoA <=> Acetyl-CoA + H2O + Oxaloacetate (R00351, EC 2.3.3.1, 2.3.3.5). Catalysed by citrate synthase: gltA (AADH33_12370); 2-methylcitrate synthase: prpC (AADH33_06765).
(2) Citrate <=> cis-Aconitate. Citrate <=> cis-Aconitate + H2O (R01325, EC 4.2.1.3). Catalysed by aconitate hydratase 2 / 2-methylisocitrate dehydratase: acnB (AADH33_08900); aconitate hydratase A / 2-methylisocitrate dehydratase: acnA (AADH33_00660).
(3) cis-Aconitate <=> Isocitrate. Isocitrate <=> cis-Aconitate + H2O (R01900, EC 4.2.1.3). Catalysed by aconitate hydratase 2 / 2-methylisocitrate dehydratase: acnB; aconitate hydratase A / 2-methylisocitrate dehydratase: acnA.
(4) Isocitrate <=> Glyoxylate. Isocitrate <=> Succinate + Glyoxylate (R00479, EC 4.1.3.1). Catalysed by isocitrate/methylisocitrate lyase: AADH33_03235.
(5) Acetyl-CoA + Glyoxylate <=> (S)-Malate. (S)-Malate + CoA <=> Acetyl-CoA + H2O + Glyoxylate (R00472, EC 2.3.3.9). Catalysed by malate synthase: AADH33_03140.
(6) (S)-Malate <=> Oxaloacetate. (S)-Malate + NAD+ <=> Oxaloacetate + NADH + H+ (R00342, EC 1.1.1.37). Catalysed by malate dehydrogenase: AADH33_02340.

## Threonine biosynthesis, aspartate => homoserine => threonine (module M00018, complete in this genome)
(1) L-Aspartate <=> 4-Phospho-L-aspartate. ATP + L-Aspartate <=> ADP + 4-Phospho-L-aspartate (R00480, EC 2.7.2.4). Catalysed by aspartate kinase: AADH33_04270.
(2) 4-Phospho-L-aspartate <=> L-Aspartate 4-semialdehyde. L-Aspartate 4-semialdehyde + Orthophosphate + NADP+ <=> 4-Phospho-L-aspartate + NADPH + H+ (R02291, EC 1.2.1.11). Catalysed by aspartate-semialdehyde dehydrogenase: asd (AADH33_09095).
(3) L-Aspartate 4-semialdehyde <=> L-Homoserine. L-Homoserine + NAD+ <=> L-Aspartate 4-semialdehyde + NADH + H+ (R01773, EC 1.1.1.3). Catalysed by homoserine dehydrogenase: AADH33_11410. Alternatively: L-Homoserine + NADP+ <=> L-Aspartate 4-semialdehyde + NADPH + H+ (R01775, EC 1.1.1.3). Catalysed by homoserine dehydrogenase: AADH33_11410.
(4) L-Homoserine <=> O-Phospho-L-homoserine. ATP + L-Homoserine <=> ADP + O-Phospho-L-homoserine (R01771, EC 2.7.1.39). Catalysed by homoserine kinase type II: AADH33_00630.
(5) O-Phospho-L-homoserine <=> L-Threonine. O-Phospho-L-homoserine + H2O <=> L-Threonine + Orthophosphate (R01466, EC 4.2.3.1). Catalysed by threonine synthase: thrC (AADH33_00055).

## Leucine biosynthesis, 2-oxoisovalerate => 2-oxoisocaproate (module M00432, complete in this genome)
(1) 3-Methyl-2-oxobutanoic acid + Acetyl-CoA <=> alpha-Isopropylmalate. alpha-Isopropylmalate + CoA <=> Acetyl-CoA + 3-Methyl-2-oxobutanoic acid + H2O (R01213, EC 2.3.3.13). Catalysed by 2-isopropylmalate synthase: leuA (AADH33_05995).
(2) alpha-Isopropylmalate <=> (2R,3S)-3-Isopropylmalate. alpha-Isopropylmalate <=> 2-Isopropylmaleate + H2O (R03968, EC 4.2.1.33). Catalysed by 3-isopropylmalate/(R)-2-methylmalate dehydratase large subunit: leuC (AADH33_04795); 3-isopropylmalate/(R)-2-methylmalate dehydratase small subunit: leuD (AADH33_04800). Then: (2R,3S)-3-Isopropylmalate <=> 2-Isopropylmaleate + H2O (R04001, EC 4.2.1.33). Catalysed by 3-isopropylmalate/(R)-2-methylmalate dehydratase large subunit: leuC; 3-isopropylmalate/(R)-2-methylmalate dehydratase small subunit: leuD.
(3) (2R,3S)-3-Isopropylmalate => 4-Methyl-2-oxopentanoate. (2R,3S)-3-Isopropylmalate + NAD+ <=> (2S)-2-Isopropyl-3-oxosuccinate + NADH + H+ (R04426, EC 1.1.1.85). Catalysed by 3-isopropylmalate dehydrogenase: leuB (AADH33_04810). Then: 4-Methyl-2-oxopentanoate + CO2 <=> (2S)-2-Isopropyl-3-oxosuccinate (R01652). Non-enzymatic.

## Phenylalanine biosynthesis, chorismate => phenylpyruvate => phenylalanine (module M00024, complete in this genome)
(1) Chorismate <=> Prephenate (R01715, EC 5.4.99.5). Catalysed by chorismate mutase / prephenate dehydratase: pheA (AADH33_06220).
(2) Prephenate <=> Phenylpyruvate. Prephenate <=> Phenylpyruvate + H2O + CO2 (R01373, EC 4.2.1.51). Catalysed by chorismate mutase / prephenate dehydratase: pheA.
(3) Phenylpyruvate <=> L-Phenylalanine. L-Phenylalanine + 2-Oxoglutarate <=> Phenylpyruvate + L-Glutamate (R00694, EC 2.6.1.1, 2.6.1.57, 2.6.1.9). Catalysed by aspartate aminotransferase: AADH33_09035; histidinol-phosphate aminotransferase: hisC, AADH33_09010; aromatic-amino-acid transaminase: AADH33_08285.

## Tyrosine biosynthesis, chorismate => arogenate => tyrosine (module M00040, complete in this genome)
(1) Chorismate <=> Prephenate. Reaction R01715 (pheA), as in step 1 of module M00024.
(2) Prephenate <=> L-Arogenate. Oxaloacetate + L-Arogenate <=> L-Aspartate + Prephenate (R01731, EC 2.6.1.57). Catalysed by aromatic-amino-acid transaminase: AADH33_08285.
(3) L-Arogenate <=> L-Tyrosine. L-Arogenate + NAD+ <=> L-Tyrosine + CO2 + NADH + H+ (R00732, EC 1.3.1.43). Catalysed by cyclohexadieny/prephenate dehydrogenase / 3-phosphoshikimate 1-carboxyvinyltransferase: AADH33_06230.

## Riboflavin biosynthesis, plants and bacteria, GTP => riboflavin/FMN/FAD (module M00125, partly present)
(1) GTP <=> 2,5-Diamino-6-(5-phospho-D-ribosylamino)pyrimidin-4(3H)-one. GTP + 4 H2O <=> Formate + 2,5-Diamino-6-(5-phospho-D-ribosylamino)pyrimidin-4(3H)-one + 2 Orthophosphate (R00425, EC 3.5.4.25). Catalysed by GTP cyclohydrolase II: ribA (AADH33_11600); 3,4-dihydroxy 2-butanone 4-phosphate synthase / GTP cyclohydrolase II: ribBA (AADH33_12390).
(2) 2,5-Diamino-6-(5-phospho-D-ribosylamino)pyrimidin-4(3H)-one <=> 5-Amino-6-(5'-phosphoribosylamino)uracil. 2,5-Diamino-6-(5-phospho-D-ribosylamino)pyrimidin-4(3H)-one + H2O <=> 5-Amino-6-(5'-phosphoribosylamino)uracil + Ammonia (R03459, EC 3.5.4.26). Catalysed by diaminohydroxyphosphoribosylaminopyrimidine deaminase / 5-amino-6-(5-phosphoribosylamino)uracil reductase: ribD (AADH33_00030).
(3) 5-Amino-6-(5'-phosphoribosylamino)uracil <=> 5-Amino-6-(5'-phospho-D-ribitylamino)uracil. 5-Amino-6-(5'-phospho-D-ribitylamino)uracil + NADP+ <=> 5-Amino-6-(5'-phosphoribosylamino)uracil + NADPH + H+ (R03458, EC 1.1.1.193). Catalysed by diaminohydroxyphosphoribosylaminopyrimidine deaminase / 5-amino-6-(5-phosphoribosylamino)uracil reductase: ribD.
(4) 5-Amino-6-(5'-phospho-D-ribitylamino)uracil <=> 5-Amino-6-(1-D-ribitylamino)uracil. Reaction R07280. No gene is listed for this step.
(5) New starting compound: D-Ribulose 5-phosphate <=> L-3,4-Dihydroxybutan-2-one 4-phosphate. D-Ribulose 5-phosphate <=> L-3,4-Dihydroxybutan-2-one 4-phosphate + Formate (R07281, EC 4.1.99.12). Catalysed by 3,4-dihydroxy 2-butanone 4-phosphate synthase / GTP cyclohydrolase II: ribBA.
(6) 5-Amino-6-(1-D-ribitylamino)uracil + L-3,4-Dihydroxybutan-2-one 4-phosphate <=> 6,7-Dimethyl-8-(D-ribityl)lumazine. 5-Amino-6-(1-D-ribitylamino)uracil + L-3,4-Dihydroxybutan-2-one 4-phosphate <=> 6,7-Dimethyl-8-(D-ribityl)lumazine + 2 H2O + Orthophosphate (R04457, EC 2.5.1.78). Catalysed by 6,7-dimethyl-8-ribityllumazine synthase: ribE (AADH33_00620).
(7) 6,7-Dimethyl-8-(D-ribityl)lumazine <=> Riboflavin. 2 6,7-Dimethyl-8-(D-ribityl)lumazine <=> Riboflavin + 5-Amino-6-(1-D-ribitylamino)uracil (R00066, EC 2.5.1.9). Catalysed by riboflavin synthase: AADH33_00035.
(8) Riboflavin <=> FMN. ATP + Riboflavin <=> ADP + FMN (R00549, EC 2.7.1.26). Catalysed by riboflavin kinase / FMN adenylyltransferase: ribF (AADH33_02350).
(9) FMN <=> FAD. ATP + FMN <=> Diphosphate + FAD (R00161, EC 2.7.7.2). Catalysed by riboflavin kinase / FMN adenylyltransferase: ribF.

## Ubiquinone biosynthesis, prokaryotes, chorismate (+ polyprenyl-PP) => ubiquinol (module M00117, partly present)
(1) Chorismate <=> 4-Hydroxybenzoate. 4-Hydroxybenzoate + Pyruvate <=> Chorismate (R01302, EC 4.1.3.40). Catalysed by chorismate lyase: AADH33_11205.
(2) 4-Hydroxybenzoate + all-trans-Polyprenyl diphosphate <=> 4-Hydroxy-3-polyprenylbenzoate. all-trans-Polyprenyl diphosphate + 4-Hydroxybenzoate <=> 4-Hydroxy-3-polyprenylbenzoate + Diphosphate (R05000, EC 2.5.1.39). Catalysed by 4-hydroxybenzoate polyprenyltransferase: ubiA (AADH33_02665).
(3) 4-Hydroxy-3-polyprenylbenzoate <=> 2-Polyprenylphenol. Reaction R04985. No gene is listed for this step.
(4) 2-Polyprenylphenol <=> 2-Polyprenyl-6-hydroxyphenol. 2-Polyprenylphenol + NADPH + H+ + Oxygen <=> 2-Polyprenyl-6-hydroxyphenol + NADP+ + H2O (R08768, EC 1.14.13.240). Catalysed by 2-polyprenylphenol 6-hydroxylase: AADH33_09600.
(5) 2-Polyprenyl-6-hydroxyphenol <=> 2-Polyprenyl-6-methoxyphenol. 2-Polyprenyl-6-hydroxyphenol + S-Adenosyl-L-methionine <=> 2-Polyprenyl-6-methoxyphenol + S-Adenosyl-L-homocysteine (R08769, EC 2.1.1.222). Catalysed by 2-polyprenyl-6-hydroxyphenyl methylase / 3-demethylubiquinone-9 3-methyltransferase: ubiG (AADH33_12220).
(6) 2-Polyprenyl-6-methoxyphenol <=> 2-Methoxy-6-all-trans-polyprenyl-1,4-benzoquinol. 2-Polyprenyl-6-methoxyphenol + Oxygen <=> 2-Methoxy-6-all-trans-polyprenyl-1,4-benzoquinol + H2O (R12658, EC 1.14.13.-). Catalysed by 2-octaprenyl-6-methoxyphenol hydroxylase: AADH33_09605.
(7) 2-Methoxy-6-all-trans-polyprenyl-1,4-benzoquinol <=> 5-Methoxy-2-methyl-3-(all-trans-polyprenyl)benzene-1,4-diol. S-Adenosyl-L-methionine + 2-Methoxy-6-all-trans-polyprenyl-1,4-benzoquinol <=> S-Adenosyl-L-homocysteine + 5-Methoxy-2-methyl-3-(all-trans-polyprenyl)benzene-1,4-diol (R09737, EC 2.1.1.201). Catalysed by demethylmenaquinone methyltransferase / 2-methoxy-6-polyprenyl-1,4-benzoquinol methylase: ubiE (AADH33_03840).
(8) 5-Methoxy-2-methyl-3-(all-trans-polyprenyl)benzene-1,4-diol <=> 3-Demethylubiquinol. 5-Methoxy-2-methyl-3-(all-trans-polyprenyl)benzene-1,4-diol + Reduced acceptor + Oxygen <=> 3-Demethylubiquinol + Acceptor + H2O (R12067, EC 1.14.99.60). Catalysed by 3-demethoxyubiquinol 3-hydroxylase: coq7 (AADH33_04000).
(9) 3-Demethylubiquinol <=> Ubiquinol. S-Adenosyl-L-methionine + 3-Demethylubiquinol <=> S-Adenosyl-L-homocysteine + Ubiquinol (R12657, EC 2.1.1.64). Catalysed by 2-polyprenyl-6-hydroxyphenyl methylase / 3-demethylubiquinone-9 3-methyltransferase: ubiG.

## C5 isoprenoid biosynthesis, non-mevalonate pathway (module M00096, partly present)
(1) D-Glyceraldehyde 3-phosphate + Pyruvate <=> 1-Deoxy-D-xylulose 5-phosphate. Pyruvate + D-Glyceraldehyde 3-phosphate <=> 1-Deoxy-D-xylulose 5-phosphate + CO2 (R05636, EC 2.2.1.7). Catalysed by 1-deoxy-D-xylulose-5-phosphate synthase: dxs (AADH33_11595).
(2) 1-Deoxy-D-xylulose 5-phosphate <=> 2-C-Methyl-D-erythritol 4-phosphate. 2-C-Methyl-D-erythritol 4-phosphate + NADP+ <=> 1-Deoxy-D-xylulose 5-phosphate + NADPH + H+ (R05688, EC 1.1.1.267). Catalysed by 1-deoxy-D-xylulose-5-phosphate reductoisomerase: ispC (AADH33_09135).
(3) 2-C-Methyl-D-erythritol 4-phosphate <=> 4-(Cytidine 5'-diphospho)-2-C-methyl-D-erythritol. 2-C-Methyl-D-erythritol 4-phosphate + CTP <=> 4-(Cytidine 5'-diphospho)-2-C-methyl-D-erythritol + Diphosphate (R05633, EC 2.7.7.60). Catalysed by 2-C-methyl-D-erythritol 4-phosphate cytidylyltransferase: ispD (AADH33_03185).
(4) 4-(Cytidine 5'-diphospho)-2-C-methyl-D-erythritol <=> 2-Phospho-4-(cytidine 5'-diphospho)-2-C-methyl-D-erythritol. 4-(Cytidine 5'-diphospho)-2-C-methyl-D-erythritol + ATP <=> 2-Phospho-4-(cytidine 5'-diphospho)-2-C-methyl-D-erythritol + ADP (R05634, EC 2.7.1.148). Catalysed by 4-diphosphocytidyl-2-C-methyl-D-erythritol kinase: ispE (AADH33_11920).
(5) 2-Phospho-4-(cytidine 5'-diphospho)-2-C-methyl-D-erythritol <=> 2-C-Methyl-D-erythritol 2,4-cyclodiphosphate. 2-Phospho-4-(cytidine 5'-diphospho)-2-C-methyl-D-erythritol <=> 2-C-Methyl-D-erythritol 2,4-cyclodiphosphate + CMP (R05637, EC 4.6.1.12). Catalysed by 2-C-methyl-D-erythritol 2,4-cyclodiphosphate synthase: ispF (AADH33_05925).
(6) 2-C-Methyl-D-erythritol 2,4-cyclodiphosphate <=> 1-Hydroxy-2-methyl-2-butenyl 4-diphosphate. 2-C-Methyl-D-erythritol 2,4-cyclodiphosphate + 2 Reduced ferredoxin <=> 1-Hydroxy-2-methyl-2-butenyl 4-diphosphate + H2O + 2 Oxidized ferredoxin (R08689, EC 1.17.7.1). Catalysed by (E)-4-hydroxy-3-methylbut-2-enyl-diphosphate synthase: ispG (AADH33_09380). Alternatively: 1-Hydroxy-2-methyl-2-butenyl 4-diphosphate + H2O + Oxidized flavodoxin <=> 2-C-Methyl-D-erythritol 2,4-cyclodiphosphate + Reduced flavodoxin (R10859, EC 1.17.7.3). Catalysed by (E)-4-hydroxy-3-methylbut-2-enyl-diphosphate synthase: ispG.
(7) 1-Hydroxy-2-methyl-2-butenyl 4-diphosphate <=> Isopentenyl diphosphate. 1-Hydroxy-2-methyl-2-butenyl 4-diphosphate + 2 Reduced ferredoxin + 2 H+ <=> Isopentenyl diphosphate + 2 Oxidized ferredoxin + H2O (R05884, EC 1.17.7.4). Catalysed by 4-hydroxy-3-methylbut-2-en-1-yl diphosphate reductase: ispH (AADH33_02550).
(8) Isopentenyl diphosphate <=> Dimethylallyl diphosphate. Reaction R01123. No gene is listed for this step.

## Lysine biosynthesis, DAP aminotransferase pathway, aspartate => lysine (module M00527, partly present)
(1) L-Aspartate <=> 4-Phospho-L-aspartate. Reaction R00480 (AADH33_04270), as in step 1 of module M00018.
(2) 4-Phospho-L-aspartate <=> L-Aspartate 4-semialdehyde. Reaction R02291 (asd), as in step 2 of module M00018.
(3) L-Aspartate 4-semialdehyde <=> (2S,4S)-4-Hydroxy-2,3,4,5-tetrahydrodipicolinate. L-Aspartate 4-semialdehyde + Pyruvate <=> (2S,4S)-4-Hydroxy-2,3,4,5-tetrahydrodipicolinate + H2O (R10147, EC 4.3.3.7). Catalysed by 4-hydroxy-tetrahydrodipicolinate synthase: dapA (AADH33_12070).
(4) (2S,4S)-4-Hydroxy-2,3,4,5-tetrahydrodipicolinate <=> 2,3,4,5-Tetrahydrodipicolinate. 2,3,4,5-Tetrahydrodipicolinate + NAD+ + H2O <=> (2S,4S)-4-Hydroxy-2,3,4,5-tetrahydrodipicolinate + NADH + H+ (R04198, EC 1.17.1.8). Catalysed by 4-hydroxy-tetrahydrodipicolinate reductase: dapB (AADH33_12780). Alternatively: 2,3,4,5-Tetrahydrodipicolinate + NADP+ + H2O <=> (2S,4S)-4-Hydroxy-2,3,4,5-tetrahydrodipicolinate + NADPH + H+ (R04199, EC 1.17.1.8). Catalysed by 4-hydroxy-tetrahydrodipicolinate reductase: dapB.
(5) 2,3,4,5-Tetrahydrodipicolinate <=> LL-2,6-Diaminoheptanedioate. Reaction R07613. No gene is listed for this step.
(6) LL-2,6-Diaminoheptanedioate <=> meso-2,6-Diaminoheptanedioate (R02735, EC 5.1.1.7). Catalysed by diaminopimelate epimerase: dapF (AADH33_11730).
(7) meso-2,6-Diaminoheptanedioate <=> L-Lysine. meso-2,6-Diaminoheptanedioate <=> L-Lysine + CO2 (R00451, EC 4.1.1.20). Catalysed by diaminopimelate decarboxylase: lysA (AADH33_11735).

## Ornithine-ammonia cycle (module M00978, partly present)
(1) Ammonia <=> L-Glutamine. ATP + L-Glutamate + Ammonia <=> ADP + Orthophosphate + L-Glutamine (R00253, EC 6.3.1.2). Catalysed by glutamine synthetase: glnA (AADH33_07250), AADH33_08530.
(2) L-Glutamine <=> Carbamoyl phosphate. 2 ATP + L-Glutamine + HCO3- + H2O <=> 2 ADP + Orthophosphate + L-Glutamate + Carbamoyl phosphate (R00575, EC 6.3.5.5). Catalysed by carbamoyl-phosphate synthase large subunit: carB (AADH33_08475); carbamoyl-phosphate synthase small subunit: carA (AADH33_08470).
(3) Carbamoyl phosphate <=> L-Citrulline. Carbamoyl phosphate + L-Ornithine <=> Orthophosphate + L-Citrulline (R01398, EC 2.1.3.3). Catalysed by ornithine carbamoyltransferase: argF (AADH33_07435).
(4) L-Citrulline <=> N-(L-Arginino)succinate. ATP + L-Citrulline + L-Aspartate <=> AMP + Diphosphate + N-(L-Arginino)succinate (R01954, EC 6.3.4.5). Catalysed by argininosuccinate synthase: AADH33_03210.
(5) N-(L-Arginino)succinate <=> L-Arginine. N-(L-Arginino)succinate <=> Fumarate + L-Arginine (R01086, EC 4.3.2.1). Catalysed by argininosuccinate lyase: argH (AADH33_12430).
(6) L-Arginine <=> CO2 + Ammonia. Reaction R13308. No gene is listed for this step.

## Pantothenate biosynthesis, valine/L-aspartate => pantothenate (module M00119, partly present)
(1) L-Valine <=> 3-Methyl-2-oxobutanoic acid. Reaction R01214 (AADH33_06070), as in step 5 of module M00019.
(2) 3-Methyl-2-oxobutanoic acid <=> 2-Dehydropantoate. 5,10-Methylenetetrahydrofolate + 3-Methyl-2-oxobutanoic acid + H2O <=> Tetrahydrofolate + 2-Dehydropantoate (R01226, EC 2.1.2.11). Catalysed by 3-methyl-2-oxobutanoate hydroxymethyltransferase: panB (AADH33_12245).
(3) 2-Dehydropantoate <=> (R)-Pantoate. Reaction R02472. No gene is listed for this step.
(4) New starting compound: L-Aspartate <=> beta-Alanine. L-Aspartate <=> beta-Alanine + CO2 (R00489, EC 4.1.1.11). Catalysed by aspartate 1-decarboxylase: panD (AADH33_11950).
(5) (R)-Pantoate + beta-Alanine <=> Pantothenate. ATP + (R)-Pantoate + beta-Alanine <=> AMP + Diphosphate + Pantothenate (R02473, EC 6.3.2.1). Catalysed by pantoate--beta-alanine ligase: panC (AADH33_12240).

## C10-C20 isoprenoid biosynthesis, bacteria (module M00364, partly present)
(1) Dimethylallyl diphosphate + Isopentenyl diphosphate <=> Geranyl diphosphate. Dimethylallyl diphosphate + Isopentenyl diphosphate <=> Diphosphate + Geranyl diphosphate (R01658, EC 2.5.1.1). Catalysed by farnesyl diphosphate synthase: AADH33_01395.
(2) Geranyl diphosphate + Isopentenyl diphosphate <=> trans,trans-Farnesyl diphosphate. Geranyl diphosphate + Isopentenyl diphosphate <=> Diphosphate + trans,trans-Farnesyl diphosphate (R02003, EC 2.5.1.10). Catalysed by farnesyl diphosphate synthase: AADH33_01395.
(3) trans,trans-Farnesyl diphosphate + Isopentenyl diphosphate <=> Geranylgeranyl diphosphate. Reaction R02061. No gene is listed for this step.

## Further reactions
- 3-Oxo-OPC8-CoA <=> OPC6-CoA. OPC6-CoA + Acetyl-CoA <=> CoA + 3-Oxo-OPC8-CoA (R07891, EC 2.3.1.16). Catalysed by acetyl-CoA acyltransferase: fadA (AADH33_01405).
- 3-Oxo-OPC6-CoA <=> OPC4-CoA. OPC4-CoA + Acetyl-CoA <=> CoA + 3-Oxo-OPC6-CoA (R07895, EC 2.3.1.16). Catalysed by acetyl-CoA acyltransferase: fadA.
- 3-Oxo-OPC4-CoA <=> (+)-7-Isojasmonic acid CoA. (+)-7-Isojasmonic acid CoA + Acetyl-CoA <=> CoA + 3-Oxo-OPC4-CoA (R07899, EC 2.3.1.16). Catalysed by acetyl-CoA acyltransferase: fadA.
- Acetyl-CoA <=> Acetoacetyl-CoA. 2 Acetyl-CoA <=> CoA + Acetoacetyl-CoA (R00238, EC 2.3.1.16, 2.3.1.9). Catalysed by acetyl-CoA C-acetyltransferase: AADH33_05520, AADH33_11415; acetyl-CoA acyltransferase: fadA.
- Chorismate <=> Isochorismate (R01717, EC 5.4.4.2). Catalysed by isochorismate synthase: AADH33_06820.
- 2-Phosphoglycolate <=> Glycolate. 2-Phosphoglycolate + H2O <=> Glycolate + Orthophosphate (R01334, EC 3.1.3.18). Catalysed by phosphoglycolate phosphatase: AADH33_00275, AADH33_11375.
- Hydrogen peroxide <=> Oxygen. 2 Hydrogen peroxide <=> Oxygen + 2 H2O (R00009, EC 1.11.1.6). Catalysed by catalase: AADH33_02565, AADH33_09785.
- Glycine <=> L-Serine. 5,10-Methylenetetrahydrofolate + Glycine + H2O <=> Tetrahydrofolate + L-Serine (R00945, EC 2.1.2.1). Catalysed by glycine hydroxymethyltransferase: glyA (AADH33_11200).
- Hydroxypyruvate <=> D-Glycerate. D-Glycerate + NAD+ <=> Hydroxypyruvate + NADH + H+ (R01388, EC 1.1.1.29). Catalysed by glycerate dehydrogenase: AADH33_01090.
- Glycine <=> Ammonia. Glycine + Tetrahydrofolate + NAD+ <=> 5,10-Methylenetetrahydrofolate + Ammonia + CO2 + NADH + H+ (R01221, EC 1.4.1.27). Catalysed by glycine cleavage system P protein (glycine dehydrogenase): gcvP (AADH33_08650); dihydrolipoyl dehydrogenase: AADH33_08795, lpdA (AADH33_12335); glycine cleavage system T protein (aminomethyltransferase): gcvT (AADH33_08635); glycine cleavage system H protein: gcvH (AADH33_08640).
- Demethylmenaquinol <=> Menaquinol. Demethylmenaquinol + S-Adenosyl-L-methionine <=> Menaquinol + S-Adenosyl-L-homocysteine (R09736, EC 2.1.1.163). Catalysed by demethylmenaquinone methyltransferase / 2-methoxy-6-polyprenyl-1,4-benzoquinol methylase: ubiE.
- D-Mannose 6-phosphate <=> D-Mannose 1-phosphate (R01818, EC 5.4.2.8). Catalysed by phosphomannomutase: AADH33_12270; phosphomannomutase / phosphoglucomutase: AADH33_09720.
- Anthraniloyl-CoA <=> 2-Methylquinolin-4-ol. Anthraniloyl-CoA + 2 Malonyl-CoA <=> 2-Methylquinolin-4-ol + 3 CO2 + 3 CoA (R12049, EC 2.3.1.-). Catalysed by acyl carrier protein: acpP (AADH33_10025).
- Indoleglycerol phosphate <=> Indole. Indoleglycerol phosphate <=> Indole + D-Glyceraldehyde 3-phosphate (R02340, EC 4.2.1.20). Catalysed by tryptophan synthase alpha chain: trpA; tryptophan synthase beta chain: trpB.
- L-Methionine <=> S-Adenosyl-L-methionine. Orthophosphate + Diphosphate + S-Adenosyl-L-methionine <=> ATP + L-Methionine + H2O (R00177, EC 2.5.1.6). Catalysed by S-adenosylmethionine synthetase: metK (AADH33_08370).
- L-Serine <=> O-Acetyl-L-serine. L-Serine + Acetyl-CoA <=> O-Acetyl-L-serine + CoA (R00586, EC 2.3.1.30). Catalysed by serine O-acetyltransferase: cysE (AADH33_06255).
- L-Arogenate <=> L-Phenylalanine. L-Arogenate <=> L-Phenylalanine + H2O + CO2 (R00691, EC 4.2.1.51). Catalysed by chorismate mutase / prephenate dehydratase: pheA.
- Cadaverine => N-Hydroxycadaverine. Cadaverine + FADH2 + Oxygen <=> N-Hydroxycadaverine + FAD + H2O (R13598, EC 1.14.13.-). Catalysed by putrescine/cadaverine/1,3-diaminopropane N-hydroxylase: basC (AADH33_06850).
- L-Glutamate + L-Cysteine => gamma-L-Glutamyl-L-cysteine. ATP + L-Glutamate + L-Cysteine <=> ADP + Orthophosphate + gamma-L-Glutamyl-L-cysteine (R00894, EC 6.3.2.2). Catalysed by glutamate---cysteine ligase: gshA (AADH33_12740).
